model_pulcherrima_curado_C4a_todas (saranicolesousa/S4WC): Inositol phosphate metabolism
Organism: an organism or community that the file does not name
9 reactions and 11 genes.
The model file names no subsystems; reactions are grouped by the subsystem or pathway that their identifiers have in BiGG, VMH, KEGG or MetaCyc, so a group may be only a fragment of its pathway.

1. ATP:1-phosphatidyl-1D-myo-inositol 3-phosphotransferase (2.7.1.137|2.7.1.154) (UF01295_C), EC 2.7.11.1
   ATP(4-) + 1-phosphatidyl-1D-myo-inositol(1-) → ADP(3-) + H+ + 1-phosphatidyl-1D-myo-inositol 3-phosphate(3-)  (cytosol)
   Genes: QBM89037.1

2. ATP:1-phosphatidyl-1D-myo-inositol-3-phosphate 5-phosphotransferase (2.7.1.150) (UF01299_C)
   ATP(4-) + 1-phosphatidyl-1D-myo-inositol 3-phosphate(3-) → ADP(3-) + H+ + 1-phosphatidyl-1D-myo-inositol 3,5-bisphosphate(5-)  (cytosol)
   Genes: QBM86232.1

3. 1-Phosphatidyl-1D-myo-inositol 3-phosphate 3-phosphohydrolase (3.1.3.64|3.1.3.67) (UF01662_C)
   water + 1-phosphatidyl-1D-myo-inositol 3-phosphate(3-) → hydrogenphosphate + 1-phosphatidyl-1D-myo-inositol(1-)  (cytosol)
   Genes: QBM89198.1

4. ATP:1-Phosphatidyl-1D-myo-inositol 4-phosphotransferase (2.7.1.67) (UF01376_C)
   ATP(4-) + 1-phosphatidyl-1D-myo-inositol(1-) → ADP(3-) + H+ + 1-phosphatidyl-1D-myo-inositol 4-phosphate(3-)  (cytosol)
   Genes: QBM90626.1

5. ATP:1-phosphatidyl-1D-myo-inositol-4-phosphate 5-phosphotransferase (2.7.1.68) (UF01377_C)
   ATP(4-) + 1-phosphatidyl-1D-myo-inositol 4-phosphate(3-) → ADP(3-) + H+ + 1-phosphatidyl-1D-myo-inositol 4,5-bisphosphate(5-)  (cytosol)
   Genes: QBM85736.1

6. Phosphatidyl-myo-inositol-4.5-bisphosphate 4-phosphohydrolase (3.1.3.36) (UF01634_C)
   water + 1-phosphatidyl-1D-myo-inositol 4,5-bisphosphate(5-) → hydrogenphosphate + 1-phosphatidyl-1D-myo-inositol 4-phosphate(3-)  (cytosol)
   Genes: QBM86011.1

7. 1-Phosphatidyl-D-myo-inositol inositolphosphohydrolase (3.1.4.3|3.1.4.11|4.6.1.13) (UF01705_C)
   water + 1-phosphatidyl-1D-myo-inositol(1-) → 1,2-diacyl-sn-glycerol + H+ + 1D-myo-inositol 1-phosphate  (cytosol)
   Genes: QBM89997.1 or QBM90472.1

8. 1D-myo-inositol 1-phosphate phosphohydrolase (3.1.3.25) (UF01631_C)
   water + 1D-myo-inositol 1-phosphate → myo-Inositol + hydrogenphosphate  (cytosol)
   Genes: QBM87284.1 or QBM88928.1

9. CDP-diacylglycerol:myo-inositol 3-phosphatidyltransferase (2.7.8.11) (UF01485_C)
   CDP-diacylglycerol(2-) + myo-Inositol → CMP(2-) + H+ + 1-phosphatidyl-1D-myo-inositol(1-)  (cytosol)
   Genes: QBM88334.1

Genes: QBM89037.1, QBM86232.1, QBM90626.1, QBM85736.1, QBM88334.1, QBM87284.1, QBM88928.1, QBM86011.1, QBM89198.1, QBM89997.1, QBM90472.1